One subsystem of 70255.15 (emmamglass/ProbioticsAndWomensHealth), a genome-scale metabolic model of Staphylococcus condimenti: 18 reactions and 22 genes.
The model file names no subsystems; reactions are grouped by the subsystem or pathway that their identifiers have in BiGG, VMH, KEGG or MetaCyc, so a group may be only a fragment of its pathway.
Identifiers like ded:DHBDCA_p2675 are KEGG genes, often of other species, which seem to stand in for this genome's matching genes.

reaction | equation | compartment | EC | gene rule | PMID
rxn07474 | UDP-L-Ara4O + L-Glutamate <-> UDP-L-Ara4N + 2-Oxoglutarate | cytosol | 2.6.1.87, 2.6.1.92 | ded:DHBDCA_p2675 | -
chitobiose N-acetylglucosaminohydrolase | Chitobiose + H2O <-> 2 N-Acetyl-beta-D-glucosamine | cytosol | 3.2.1.52 | vig:BKP57_05100 | -
Protein-N(pai)-phosphohistidine:sugar N(pai)-phosphotransferase | N-Acetyl-beta-D-glucosamine + Protein N-pros-phosphohistidine <-> N-Acetyl-D-glucosamine 6-phosphate + Protein histidine | cytosol | 2.7.1.69 | sca:SCA_1332 | -
N-Acetylmuramate 6-Phosphate Hydro-Lyase (N-Acetyl-D-Glucosamine 6-Phosphate Forming) | 2-acetamido-3-O-[(1R)-1-carboxylatoethyl]-2-deoxy-6-O-phosphonato-beta-D-glucopyranose + H2O <-> D-Lactate + N-Acetyl-D-glucosamine 6-phosphate | cytosol | 4.2.1.126 | scv:A4G25_09515 | -
N-Acetyl-D-glucosamine 6-phosphate 2-epimerase | N-Acetyl-D-glucosamine 6-phosphate <-> N-Acetylmannosamine 6-phosphate | cytosol | 5.1.3.9 | noe:CLI64_15455 or scv:A4G25_08270 | -
N-Acetyl-D-glucosamine-6-phosphate amidohydrolase | H2O + N-Acetyl-D-glucosamine 6-phosphate <-> Acetate + D-Glucosamine phosphate | cytosol | 3.5.1.25 | scv:A4G25_09875 | -
D-Glucosamine-6-Phosphate Aminohydrolase (Ketol Isomerizing) | H2O + D-Glucosamine phosphate <-> 6-O-phosphonato-beta-D-fructofuranose + NH3 | cytosol | 3.5.99.6 | scv:A4G25_08265 or sbac:BVH56_02370 or scv:A4G25_06545 | -
Phosphoglucosamine Mutase | D-Glucosamine phosphate <-> D-Glucosamine1-phosphate | cytosol | 5.4.2.10 | scv:A4G25_11850 | -
Glucosamine-1-Phosphate N-Acetyltransferase | D-Glucosamine1-phosphate + Acetyl-CoA -> CoA + H+ + N-Acetyl-D-glucosamine1-phosphate | cytosol | 2.3.1.157 | scv:A4G25_06995 or ipo:Ilyop_1533 | -
Udp-N-Acetylglucosamine Diphosphorylase | UTP + N-Acetyl-D-glucosamine1-phosphate <-> PPi + UDP-N-acetylglucosamine | cytosol | 2.7.7.23 | scv:A4G25_06995 or ipo:Ilyop_1533 or pms:KNP414_07031 | -
UDP-N-acetyl-D-glucosamine 2-epimerase | UDP-N-acetylglucosamine <-> UDP-N-acetyl-D-mannosamine | cytosol | 5.1.3.14 | scv:A4G25_12095 | -
Phosphoenolpyruvate:Udp-N-Acetyl-D-Glucosamine 1-Carboxyvinyl-Transferase | UDP-N-acetylglucosamine + Phosphoenolpyruvate -> UDP-N-acetylglucosamine enolpyruvate + Phosphate | cytosol | 2.5.1.7 | scv:A4G25_12030 or scv:A4G25_12150 | -
UDP-N-acetylmuramate:NADP+ oxidoreductase | NADP + UDP-MurNAc <-> NADPH + H+ + UDP-N-acetylglucosamine enolpyruvate | cytosol | 1.1.1.158, 1.3.1.98 | scv:A4G25_05740 | -
UDP-N-acetylmuramate:NADP+ oxidoreductase | UDP-MurNAc + NAD <-> NADH + H+ + UDP-N-acetylglucosamine enolpyruvate | cytosol | 1.1.1.158, 1.3.1.98 | scv:A4G25_05740 | -
Udp-N-Acetylglucosamine Hydro-Lyase (Inverting; Udp-2-Acetamido-2,6-Dideoxy-Beta-L-Arabino-Hexos-4-Ulose-Forming) | UDP-N-acetylglucosamine -> UDP-2-acetamido-2,6-dideoxy-beta-L-arabino-4-hexulose + H2O | cytosol | 4.2.1.115 | samy:DB32_004138 | -
Protein-N(pai)-phosphohistidine:sugar N(pai)-phosphotransferase | N-Acetylmuramate + Protein N-pros-phosphohistidine <-> Protein histidine + 2-acetamido-3-O-[(1R)-1-carboxylatoethyl]-2-deoxy-6-O-phosphonato-beta-D-glucopyranose | cytosol | 2.7.1.69 | scv:A4G25_02145 | -
Udp-4-Deoxy-4-Formamido-L-Arabinose:Undecaprenyl-Phosphate 4-Deoxy-4-Formamido-L-Arabinosyltransferase | UDP-L-Ara4FN + H+ + Undecaprenylphosphate <-> Undecaprenyl phosphate alpha-L-Ara4FN + UDP | cytosol | 2.4.2.-, 2.7.8.30 | dbr:Deba_2097 | -
N-Acetylneuraminate pyruvate-lyase (N-acetyl-D-mannosamine-forming) | 5-acetamido-3,5-dideoxy-D-glycero-beta-D-galacto-non-2-ulopyranosonate <-> N-Acetyl-D-mannosamine + Pyruvate | cytosol | 4.1.3.3 | scv:A4G25_08285 | -

Genes: sca:SCA_1332, scv:A4G25_08265, sbac:BVH56_02370, scv:A4G25_06545, scv:A4G25_09515, scv:A4G25_06995, ipo:Ilyop_1533, pms:KNP414_07031, noe:CLI64_15455, scv:A4G25_08270, ded:DHBDCA_p2675, scv:A4G25_12095, vig:BKP57_05100, scv:A4G25_12030, scv:A4G25_12150, scv:A4G25_05740, samy:DB32_004138, dbr:Deba_2097, scv:A4G25_08285, scv:A4G25_09875, scv:A4G25_11850, scv:A4G25_02145

Subsystem: Amino sugar and nucleotide sugar metabolism